SRR9222462.asm1 (Gibbons-Lab/2021_microbiome_course_data): Glyoxylate and dicarboxylate metabolism
Organism: an organism or community that the file does not name
3 reactions and 6 genes.
The model file names no subsystems; reactions are grouped by the subsystem or pathway that their identifiers have in BiGG, VMH, KEGG or MetaCyc, so a group may be only a fragment of its pathway.

1. 2-dehydro-3-deoxy-phosphogluconate aldolase (DDPGA), EC 4.1.3.16, 4.1.3.42
   4 Hydroxy 2 oxoglutarate <-> Glyoxylate + Pyruvate  (cytosol)
   Genes: k141_50_71 or (k141_29_20 and k141_95_10)

2. Serine-glyoxilate aminotransferase (SPT_syn), EC 2.6.1.45
   Glyoxylate + L-Serine <-> Glycine + Hydroxypyruvate  (cytosol)

3. (3R)-3-Hydroxybutanoyl-CoA hydro-lyase (HBCHLR), EC 4.2.1.55
   (R)-3-Hydroxybutyryl-CoA <-> Crotonoyl-CoA + H2O  (cytosol)
   Genes: k141_138_24 or k141_138_25 or k141_95_64